EMBL GEMs Acetivibrio cellulolyticus CD2: genome-scale metabolic model of Acetivibrio cellulolyticus CD2
Built automatically with CarveMe from the RefSeq genome (Machado et al. 2018, PMID 30192979).

The model has 1289 reactions, 986 metabolites and 642 genes. Metabolites by compartment: cytosol 714, periplasm 145, extracellular space 127.
The model file names no subsystems; reactions are grouped by the subsystem or pathway that their identifiers have in BiGG, VMH, KEGG or MetaCyc, so a group may be only a fragment of its pathway.

Subsystems (reactions, genes):
- Exchange and demand reactions: 127, 0
- Glycerophospholipid metabolism: 114, 10
- Cell Envelope Biosynthesis: 111, 48
- Cofactor and Prosthetic Group Biosynthesis: 106, 79
- Nucleotide Salvage Pathway: 87, 53
- Transport, Inner Membrane: 84, 26
- Alternate Carbon Metabolism: 59, 63
- Transport, Outer Membrane Porin: 53, 1
- Transport: 47, 52
- Membrane Lipid Metabolism: 30, 11
- Arginine and proline metabolism: 28, 22
- Inorganic Ion Transport and Metabolism: 25, 19
- Purine and Pyrimidine Biosynthesis: 23, 24
- Tyrosine, Tryptophan, and Phenylalanine Metabolism: 23, 38
- Transport, extracellular: 20, 7
- Glycolysis / Gluconeogenesis: 20, 31
- Reactions with no subsystem: 18, 21
- Valine, leucine, and isoleucine metabolism: 14, 14
- Murein Biosynthesis: 13, 4
- Amino Acid Metabolism: 12, 13
- Cysteine Metabolism: 11, 11
- Threonine and Lysine Metabolism: 11, 16
- Amino acids and related molecules: 11, 9
- Methionine Metabolism: 10, 9
- Transport, Outer Membrane: 9, 1
- Murein Recycling: 9, 6
- Histidine metabolism: 9, 12
- Membrane Metabolism: 9, 3
- Pyruvate metabolism: 8, 13
- Pentose phosphate pathway: 8, 9
- Citric Acid Cycle: 7, 8
- Alanine and Aspartate Metabolism: 7, 11
- Energy Metabolism: 7, 17
- Folate Metabolism: 7, 7
- Glycine and Serine Metabolism: 7, 8
- PHAs Metabolism: 6, 1
- Mannan Metabolism: 6, 2
- Xylan Metabolism: 6, 4
- Galactose metabolism: 5, 2
- Glucan Metabolism: 5, 3
- Vitamins and Cofactor Biosynthesis: 5, 3
- Anaplerotic Reactions: 5, 4
- 4 hydroxyphenylacetate catabolism: 4, 2
- Nucleotide Metabolism: 4, 4
- Pyrimidine metabolism: 4, 4
- Aromatic Compounds Degradation, B Ketoadipate pathway: 4, 1
- Fatty Acid Metabolism: 4, 0
- Lipopolysaccharide Biosynthesis / Recycling: 4, 0
- Tyrosine metabolism: 3, 1
- Lysine biosynthesis: 3, 2
- Folate biosynthesis: 3, 2
- Fatty acid activation: 3, 5
- Nitrogen metabolism: 3, 0
- Propanoate metabolism: 2, 3
- Glycerolipid metabolism: 2, 1
- Tryptophan metabolism: 2, 4
- Aromatic Compound degradation: 2, 0
- Starch and sucrose metabolism: 2, 2
- Fatty acid synthesis: 2, 0
- Oxidative Phosphorylation: 2, 3
- Cellulose Metabolism: 2, 2
- cyanophycin metabolism: 2, 2
- Purine metabolism: 2, 2
- Riboflavin metabolism: 2, 2
- Nucleotides and nucleic acids: 2, 2
- Polyprenyl Metabolism: 2, 1
- Fructose and mannose metabolism: 2, 4
- Glutamate metabolism: 2, 4
- Methylglyoxal Metabolism: 2, 3
- Central Metabolism: 2, 2
- NAD Metabolism: 2, 2
- Biomass and maintenance functions: 2, 5
- Vitamins & Cofactor Biosynthesis: 1, 1
- Nucleotides: 1, 1
- Phenylalanine, tyrosine and tryptophan biosynthesis: 1, 2
- ATP-driven transport: 1, 3
- Alternate Carbon and Nitrogen source, Amines and Polyamines Metabolism: 1, 1
- Secondary transporters: 1, 0
- Pyrimidine catabolism: 1, 1
- Fatty Acid Degradation: 1, 3
- Glyoxylate Metabolism: 1, 1
- Calvin cycle/Pentose phosphate pathway: 1, 0
- Nitrite metabolism: 1, 1
- Putative Transporters: 1, 0
- Butanoate metabolism: 1, 1
- Laminarine Metabolism: 1, 2
- Nicotinate and nicotinamide metabolism: 1, 1
- Nitrate Reduction Pathway: 1, 0
- Photorespiration/Glyoxylate Degredation: 1, 1
- TCA cycle: 1, 3
- Carbohydrates and related molecules: 1, 1
- Respiration: 1, 1
- Raffinose Metabolism: 1, 1
- Glycogen and sucrose metabolism: 1, 0
- Oxidoreduction of electron transfer metabolites: 1, 0
- SUC transport: 1, 0
- Lipopolysaccharide biosynthesis: 1, 1
- Glycine, serine, alanine, and threonine metabolism: 1, 1
- Thiamine metabolism: 1, 0
- Sulfur metabolism: 1, 0
- Aminosugar metabolism: 1, 3
- Transport, ABC system: 1, 5

Biomass reaction Biomass reaction: 0.000215957 10-Formyltetrahydrofolate + 0.497466 L-Alanine + 0.000215957 S-Adenosyl-L-methionine + 0.286451 L-Arginine + 0.233442 L-Asparagine + 0.233442 L-Aspartate + 52.4155 ATP + 0.00504062 Calcium + 0.00504062 Chloride + 0.000557809 Coenzyme A + 9.68419e-05 Co2+ + 0.129292 CTP + 0.000686609 Cu2+ + 0.0886878 L-Cysteine + 0.0253397 DATP + 0.0261638 DCTP + 0.0261638 DGTP + 0.0253397 DTTP + 0.000215957 Flavin adenine dinucleotide oxidized + 0.00650293 Fe2+ + 0.00756142 Fe3+ + 0.254849 L-Glutamine + 0.254849 L-Glutamate + 0.59329 Glycine + 0.208303 GTP + 47.0666 H2O + 0.0917461 L-Histidine + 0.281354 L-Isoleucine + 0.189029 Potassium + 0.436303 L-Leucine + 0.332324 L-Lysine + 0.148832 L-Methionine + 0.00840103 Magnesium + 0.000215957 5,10-Methylenetetrahydrofolate + 0.000669178 Mn2+ + 9.68419e-05 Menaquinol 8 + 0.00177318 Nicotinamide adenine dinucleotide + 0.000432883 Nicotinamide adenine dinucleotide phosphate + 0.179414 L-Phenylalanine + 0.214074 L-Proline + 0.000215957 Pyridoxal 5'-phosphate + 0.000215957 Riboflavin + 0.208977 L-Serine + 0.004201 Sulfate + 0.000215957 5,6,7,8-Tetrahydrofolate + 0.000215957 Thiamine diphosphate + 0.245675 L-Threonine + 0.0550478 L-Tryptophan + 0.133541 L-Tyrosine + 0.0968419 Undecaprenyl-diphospho-N-acetylmuramoyl-(N-acetylglucosamine)-L-ala-D-glu-meso-2,6-diaminopimeloyl-D-ala-D-ala + 0.139553 UTP + 0.409798 L-Valine + 0.000330231 Zinc => 52.2462 ADP + 52.2462 H+ + 52.242 Phosphate + 0.749462 Diphosphate